EMBL GEMs Clostridium botulinum BKT015925: Lipids
Organism: Clostridium botulinum BKT015925
3 reactions and 2 genes.
The model file names no subsystems; reactions are grouped by the subsystem or pathway that their identifiers have in BiGG, VMH, KEGG or MetaCyc, so a group may be only a fragment of its pathway.

1. Acetyl CoA C acyltransferase  decanoyl CoA (ACACT5r_1), EC 2.3.1.16
   Acetyl-CoA + Decanoyl CoA <-> 3-Oxododecanoyl-CoA + Coenzyme A  (cytosol)

2. Acyl CoA dehydrogenase  2 methylbutnoyl CoA (ACOAD20), EC 1.3.99.2
   O2 + 2 2-Methylbutanoyl-CoA -> 2 H2O + 2 Trans-2-Methylbut-2-enoyl-CoA  (cytosol)
   Genes: WP_013725796.1

3. Acyl CoA dehydrogenase  decanoyl CoA (ACOAD4_1), EC 1.1.1, 1.3.99.3
   Nicotinamide adenine dinucleotide + Decanoyl CoA <-> Trans-Dec-2-enoyl-CoA + H+ + Nicotinamide adenine dinucleotide - reduced  (cytosol)
   Genes: WP_013724703.1 or WP_013725796.1

Genes: WP_013725796.1, WP_013724703.1